# Cardiolipin Biosynthesis CL(10:0/15:0/i-17:0/22:0) (SMP0178058)

Organism: Homo sapiens
Category: Metabolite Pathway / Metabolic

## Description
Cardiolipin (CL) is an important component of the inner mitochondrial membrane where it constitutes about 20% of the total lipid composition. It is essential for the optimal function of numerous enzymes that are involved in mitochondrial energy metabolism (Wikipedia). Cardiolipin biosynthesis occurs mainly in the mitochondria, but there also exists an alternative synthesis route for CDP-diacylglycerol that takes place in the endoplasmic reticulum. This second route may supplement this pathway. All membrane-localized enzymes are coloured dark green in the image. First, dihydroxyacetone phosphate (or glycerone phosphate) from glycolysis is used by the cytosolic enzyme glycerol-3-phosphate dehydrogenase [NAD(+)] to synthesize sn-glycerol 3-phosphate. Second, the mitochondrial outer membrane enzyme glycerol-3-phosphate acyltransferase esterifies an acyl-group to the sn-1 position of sn-glycerol 3-phosphate to form 1-acyl-sn-glycerol 3-phosphate (lysophosphatidic acid or LPA). Third, the enzyme 1-acyl-sn-glycerol-3-phosphate acyltransferase converts LPA into phosphatidic acid (PA or 1,2-diacyl-sn-glycerol 3-phosphate) by esterifying an acyl-group to the sn-2 position of the glycerol backbone. PA is then transferred to the inner mitochondrial membrane to continue cardiolipin synthesis. Fourth, magnesium-dependent phosphatidate cytidylyltransferase catalyzes the conversion of PA into CDP-diacylglycerol. Fifth, CDP-diacylglycerol--glycerol-3-phosphate 3-phosphatidyltransferase synthesizes phosphatidylglycerophosphate (PGP). Sixth, phosphatidylglycerophosphatase and protein-tyrosine phosphatase dephosphorylates PGP to form phosphatidylglycerol (PG). Last, cardiolipin synthase catalyzes the synthesis of cardiolipin by transferring a phosphatidyl group from a second CDP-diacylglycerol to PG. It requires a divalent metal cation cofactor.

## References
PMID 16678169, PMID 21173190, PMID 22409430, PMID 16460752, PMID 24549054, PMID 7772607, PMID 14702039, PMID 17974005